pyruvate fermentation to butanoate in an organism or community that the file does not name
Subsystem of 1_base (AuReMe/MeneVal), a genome-scale metabolic model of an organism or community that the file does not name. It holds 4 reactions and 9 genes.

1. pyruvate oxidoreductase
   2 an oxidized ferredoxin [iron-sulfur] cluster + pyruvate + CoA <=> acetyl-CoA + CO2 + 2 a reduced ferredoxin [iron-sulfur] cluster + H+  (cytosol)
   Genes: c1127

2. Probable acetyl-CoA acetyltransferase
   2 acetyl-CoA <=> CoA + acetoacetyl-CoA  (cytosol)
   Genes: (c4792) or (c3441) or (c2887) or (c2767)

3. (S)-3-Hydroxybutanoyl-CoA:NAD+ oxidoreductase
   (S)-3-hydroxybutanoyl-CoA + NAD+ <=> acetoacetyl-CoA + NADH + H+  (cytosol)
   Genes: (c2886) or (c4793) or (c2467)

4. (S)-3-hydroxybutanoyl-CoA dehydrogenase
   (S)-3-hydroxybutanoyl-CoA <=> H2O + crotonyl-CoA  (cytosol)
   Genes: (c2886) or (c5023)

Genes: c4792, c3441, c2887, c2767, c1127, c2886, c4793, c2467, c5023